A KEGG organism pathway
Organism: Halomonas elongata (Prokaryotes > Bacteria > other Gammaproteobacteria > Halomonas) (part 2 of 2)
Projected from a reference pathway through KEGG orthologs, so not all of it need apply to this organism.

[Further reactions]
* 4-Aminobutanoate <=> Succinate semialdehyde. 4-Aminobutanoate + 2-Oxoglutarate <=> Succinate semialdehyde + L-Glutamate (R01648, EC 2.6.1.19). Catalysed by 4-aminobutyrate aminotransferase / (S)-3-amino-2-methylpropionate transaminase / 5-aminovalerate transaminase: gabT1.
* L-Glutamate <=> L-Glutamyl-tRNA(Glu). tRNA(Glu) + L-Glutamate + ATP <=> L-Glutamyl-tRNA(Glu) + Diphosphate + AMP (R05578, EC 6.1.1.17). Catalysed by glutamyl-tRNA synthetase: gltX (HELO_3119).
* L-Glutamyl-tRNA(Glu) <=> (S)-4-Amino-5-oxopentanoate. L-Glutamyl-tRNA(Glu) + NADPH + H+ <=> (S)-4-Amino-5-oxopentanoate + tRNA(Glu) + NADP+ (R04109, EC 1.2.1.70). Catalysed by glutamyl-tRNA reductase: hemA (HELO_1881).
* (S)-4-Amino-5-oxopentanoate <=> 5-Aminolevulinate. 5-Aminolevulinate <=> (S)-4-Amino-5-oxopentanoate (R02272, EC 5.4.3.8). Catalysed by glutamate-1-semialdehyde 2,1-aminomutase: hemL (HELO_4464).
* 5-Aminolevulinate <=> Porphobilinogen. 2 5-Aminolevulinate <=> Porphobilinogen + 2 H2O (R00036, EC 4.2.1.24). Catalysed by porphobilinogen synthase: hemB (HELO_3779).
* Porphobilinogen <=> Hydroxymethylbilane. 4 Porphobilinogen + H2O <=> Hydroxymethylbilane + 4 Ammonia (R00084, EC 2.5.1.61). Catalysed by hydroxymethylbilane synthase: hemC (HELO_4255).
* Hydroxymethylbilane <=> Uroporphyrinogen III. Hydroxymethylbilane <=> Uroporphyrinogen III + H2O (R03165, EC 4.2.1.75). Catalysed by uroporphyrinogen-III synthase: hemD (HELO_4254).
* Uroporphyrinogen III <=> Precorrin 2. 2 S-Adenosyl-L-methionine + Uroporphyrinogen III <=> 2 S-Adenosyl-L-homocysteine + Precorrin 2 (R03194, EC 2.1.1.107). Catalysed by uroporphyrin-III C-methyltransferase: sirA1 (HELO_2263), sirA2 (HELO_3230); uroporphyrin-III C-methyltransferase: hemX (HELO_4253).
* Isocitrate <=> Glyoxylate. Isocitrate <=> Succinate + Glyoxylate (R00479, EC 4.1.3.1). Catalysed by isocitrate/methylisocitrate lyase: aceA.
* 3-Phospho-D-glycerate <=> 3-Phosphonooxypyruvate. 3-Phospho-D-glycerate + NAD+ <=> 3-Phosphonooxypyruvate + NADH + H+ (R01513, EC 1.1.1.95). Catalysed by D-3-phosphoglycerate dehydrogenase / 2-oxoglutarate reductase: serA (HELO_1081).
* Glycerone phosphate <=> Methylglyoxal. Glycerone phosphate <=> Methylglyoxal + Orthophosphate (R01016, EC 4.2.3.3). Catalysed by methylglyoxal synthase: mgsA (HELO_4244).
* D-Fructose 6-phosphate <=> D-Fructose 1,6-bisphosphate. Diphosphate + D-Fructose 6-phosphate <=> Orthophosphate + D-Fructose 1,6-bisphosphate (R00764, EC 2.7.1.90). Catalysed by ATP-dependent phosphofructokinase / diphosphate-dependent phosphofructokinase: pfkA.
* D-Ribose 5-phosphate <=> 5-Phospho-alpha-D-ribose 1-diphosphate. ATP + D-Ribose 5-phosphate <=> AMP + 5-Phospho-alpha-D-ribose 1-diphosphate (R01049, EC 2.7.6.1). Catalysed by ribose-phosphate pyrophosphokinase: prs (HELO_1877).
* Glutaconyl-1-CoA <=> Crotonoyl-CoA. Glutaconyl-1-CoA <=> Crotonoyl-CoA + CO2 (R03028, EC 1.3.8.6, 7.2.4.5). Catalysed by carboxybiotin decarboxylase: oadB (HELO_3734).
* L-Serine <=> O-Acetyl-L-serine. L-Serine + Acetyl-CoA <=> O-Acetyl-L-serine + CoA (R00586, EC 2.3.1.30). Catalysed by serine O-acetyltransferase: cysE (HELO_1395).
* L-Serine <=> 5,10-Methylenetetrahydromethanopterin. L-Serine + 5,6,7,8-Tetrahydromethanopterin <=> 5,10-Methylenetetrahydromethanopterin + Glycine + H2O (R09099, EC 2.1.2.1). Catalysed by glycine hydroxymethyltransferase: glyA2, glyA1.
* 2-Phospho-D-glycerate <=> 3-Phospho-D-glycerate (R01518, EC 5.4.2.12). Catalysed by 2,3-bisphosphoglycerate-independent phosphoglycerate mutase: gpmI (HELO_1030).
* 6-Phospho-D-gluconate <=> 6-Phospho-2-dehydro-D-gluconate. 6-Phospho-D-gluconate + NAD+ <=> 6-Phospho-2-dehydro-D-gluconate + NADH + H+ (R02032, EC 1.1.1.43). Catalysed by phosphogluconate 2-dehydrogenase: ghrB (HELO_1170).
* 6-Phospho-D-gluconate <=> 6-Phospho-2-dehydro-D-gluconate. 6-Phospho-D-gluconate + NADP+ <=> 6-Phospho-2-dehydro-D-gluconate + NADPH + H+ (R02034, EC 1.1.1.43). Catalysed by phosphogluconate 2-dehydrogenase: ghrB.
* alpha-D-Glucose 6-phosphate <=> beta-D-Fructose 6-phosphate (R02740, EC 5.3.1.9). Catalysed by glucose-6-phosphate isomerase: pgi2, pgi1.
* Homogentisate <=> 4-Maleylacetoacetate. Homogentisate + Oxygen <=> 4-Maleylacetoacetate (R02519, EC 1.13.11.5). Catalysed by homogentisate 1,2-dioxygenase: hmgA (HELO_1068).
* 4-Maleylacetoacetate <=> 4-Fumarylacetoacetate (R03181, EC 5.2.1.2). Catalysed by maleylacetoacetate isomerase: maiA (HELO_1066).
* 4-Hydroxybenzoate <=> Phenol. 4-Hydroxybenzoate <=> Phenol + CO2 (R01238, EC 4.1.1.61). Catalysed by flavin prenyltransferase: ubiX (HELO_2188).
* 3,4-Dihydroxybenzoate <=> 3-Carboxy-cis,cis-muconate. 3,4-Dihydroxybenzoate + Oxygen <=> 3-Carboxy-cis,cis-muconate (R01631, EC 1.13.11.3). Catalysed by protocatechuate 3,4-dioxygenase, alpha subunit: pcaG (HELO_3955); protocatechuate 3,4-dioxygenase, beta subunit: pcaH (HELO_3956).
* Formate <=> CO2. Formate + NAD+ <=> H+ + CO2 + NADH (R00519, EC 1.17.1.9). Catalysed by formate dehydrogenase major subunit: HELO_1897; formate dehydrogenase iron-sulfur subunit: HELO_1898; formate dehydrogenase subunit delta: HELO_1895; formate dehydrogenase subunit gamma: HELO_1899.
* 4-Hydroxybenzoate <=> 3,4-Dihydroxybenzoate. 4-Hydroxybenzoate + Oxygen + NADPH + H+ <=> 3,4-Dihydroxybenzoate + NADP+ + H2O (R01298, EC 1.14.13.2). Catalysed by p-hydroxybenzoate 3-monooxygenase: pobA (HELO_3929).
* 4-Hydroxybenzoate <=> 4-Hydroxybenzoyl-CoA. 4-Hydroxybenzoyl-CoA + H2O <=> 4-Hydroxybenzoate + CoA (R01301, EC 3.1.2.23). Catalysed by 4-hydroxybenzoyl-CoA thioesterase: HELO_3952.
* Formaldehyde <=> Formate. Formaldehyde + NAD+ + H2O <=> Formate + NADH + H+ (R00604, EC 1.2.1.46). Catalysed by glutathione-independent formaldehyde dehydrogenase: fdhA (HELO_3454).
* S-(Hydroxymethyl)glutathione <=> S-Formylglutathione. S-(Hydroxymethyl)glutathione + NAD+ <=> S-Formylglutathione + NADH + H+ (R06983, EC 1.1.1.284). Catalysed by S-(hydroxymethyl)glutathione dehydrogenase / alcohol dehydrogenase: frmA (HELO_3466).
* S-Formylglutathione <=> Formate. S-Formylglutathione + H2O <=> Formate + Glutathione (R00527, EC 3.1.2.12). Catalysed by S-formylglutathione hydrolase: yeiG (HELO_3465).
* D-Gluconic acid <=> 6-Phospho-D-gluconate. ATP + D-Gluconic acid <=> ADP + 6-Phospho-D-gluconate (R01737, EC 2.7.1.12). Catalysed by gluconokinase: gntK (HELO_1782).
* 2-Keto-D-gluconic acid <=> 6-Phospho-2-dehydro-D-gluconate. ATP + 2-Keto-D-gluconic acid <=> ADP + 6-Phospho-2-dehydro-D-gluconate (R02658, EC 2.7.1.13). Catalysed by dehydrogluconokinase: kguK (HELO_1171).
* D-Gluconic acid <=> 2-Keto-D-gluconic acid. D-Gluconic acid + FAD <=> 2-Keto-D-gluconic acid + FADH2 (R01741, EC 1.1.99.3). Catalysed by gluconate 2-dehydrogenase alpha chain: HELO_3277; gluconate 2-dehydrogenase gamma chain: HELO_3279.
* 2-Dehydro-3-deoxy-D-gluconate <=> (4S)-4,6-Dihydroxy-2,5-dioxohexanoate. 2-Dehydro-3-deoxy-D-gluconate + NAD+ <=> (4S)-4,6-Dihydroxy-2,5-dioxohexanoate + NADH + H+ (R01542, EC 1.1.1.127). Catalysed by 2-dehydro-3-deoxy-D-gluconate 5-dehydrogenase: kduD (HELO_2961).
* L-Aspartate 4-semialdehyde <=> (2S,4S)-4-Hydroxy-2,3,4,5-tetrahydrodipicolinate. L-Aspartate 4-semialdehyde + Pyruvate <=> (2S,4S)-4-Hydroxy-2,3,4,5-tetrahydrodipicolinate + H2O (R10147, EC 4.3.3.7). Catalysed by 4-hydroxy-tetrahydrodipicolinate synthase: HELO_2823, dapA (HELO_3580), HELO_4088.
* Ectoine <=> 5-Hydroxyectoine. Ectoine + 2-Oxoglutarate + Oxygen <=> 5-Hydroxyectoine + Succinate + CO2 (R08050, EC 1.14.11.55). Catalysed by ectoine hydroxylase: ectD (HELO_4008).
* 5-Hydroxyectoine <=> (2S,3S)-2-Acetamido-3-hydroxy-4-aminobutyrate. 5-Hydroxyectoine + H2O <=> (2S,3S)-2-Acetamido-3-hydroxy-4-aminobutyrate (R13638, EC 3.5.4.44). Catalysed by ectoine hydrolase: doeA.
* (2S,3S)-2-Acetamido-3-hydroxy-4-aminobutyrate <=> 4-Amino-L-allothreonine. (2S,3S)-2-Acetamido-3-hydroxy-4-aminobutyrate + H2O <=> 4-Amino-L-allothreonine + Acetate (R13639, EC 3.5.1.125). Catalysed by N2-acetyl-L-2,4-diaminobutanoate deacetylase: doeB.
* 3-Hydroxypimeloyl-CoA <=> 3-Oxopimeloyl-CoA. 3-Hydroxypimeloyl-CoA + NAD+ <=> 3-Oxopimeloyl-CoA + NADH + H+ (R05305, EC 1.1.1.35). Catalysed by 3-hydroxyacyl-CoA dehydrogenase / enoyl-CoA hydratase / 3-hydroxybutyryl-CoA epimerase / enoyl-CoA isomerase: fadB.
* 3-Oxopimeloyl-CoA <=> Glutaryl-CoA. 3-Oxopimeloyl-CoA + CoA <=> Glutaryl-CoA + Acetyl-CoA (R05586, EC 2.3.1.16). Catalysed by acetyl-CoA acyltransferase: fadA.
* Xanthine <=> Urate. Xanthine + NAD+ + H2O <=> Urate + NADH + H+ (R02103, EC 1.17.1.4). Catalysed by xanthine dehydrogenase small subunit: xdhA (HELO_2466); xanthine dehydrogenase large subunit: xdhB (HELO_2465).
* 5-Hydroxyisourate <=> 5-Hydroxy-2-oxo-4-ureido-2,5-dihydro-1H-imidazole-5-carboxylate. 5-Hydroxyisourate + H2O <=> 5-Hydroxy-2-oxo-4-ureido-2,5-dihydro-1H-imidazole-5-carboxylate (R06601, EC 3.5.2.17). Catalysed by 5-hydroxyisourate hydrolase: HELO_1591.
* (S)-Allantoin <=> Allantoate. (S)-Allantoin + H2O <=> Allantoate (R02425, EC 3.5.2.5). Catalysed by allantoinase: puuE (HELO_1597).
* Urea <=> HCO3- + Ammonia. Urea + 2 H2O <=> HCO3- + 2 Ammonia (R13420, EC 3.5.1.5). Catalysed by urease subunit alpha: ureC (HELO_2279); urease subunit beta: ureB (HELO_2278); urease subunit gamma: ureA (HELO_2277).
* Ammonia <=> L-Glutamine. ATP + L-Glutamate + Ammonia <=> ADP + Orthophosphate + L-Glutamine (R00253, EC 6.3.1.2). Catalysed by glutamine synthetase: glnA (HELO_1126), HELO_1537, spuB (HELO_1891), puuA (HELO_1902).
* Allantoate <=> (S)-Ureidoglycine. Allantoate + H2O <=> (S)-Ureidoglycine + Ammonia + CO2 (R02423, EC 3.5.3.9). Catalysed by allantoate deiminase: HELO_1302.
* (S)-Ureidoglycine <=> (S)-Ureidoglycolate. (S)-Ureidoglycine + H2O <=> (S)-Ureidoglycolate + Ammonia (R05554, EC 3.5.3.26). Catalysed by (S)-ureidoglycine aminohydrolase: allE (HELO_1600).
* (S)-Allantoin <=> (R)(-)-Allantoin (R03925, EC 5.1.99.3). Catalysed by allantoin racemase: HELO_1596.
* Acrylic acid <=> Propenoyl-CoA. Acetyl-CoA + Acrylic acid <=> Acetate + Propenoyl-CoA (R05509, EC 2.8.3.12). Catalysed by glutaconate CoA-transferase, subunit A: catI (HELO_3962); glutaconate CoA-transferase, subunit B: catJ (HELO_3961).
* Acrylic acid <=> Acrylamide. Acrylic acid + Ammonia <=> Acrylamide + H2O (R05551, EC 3.5.1.4). Catalysed by amidase: HELO_2947, HELO_4085.
* 3'-Phosphoadenylyl sulfate <=> Adenylyl sulfate. 3'-Phosphoadenylyl sulfate + H2O <=> Adenylyl sulfate + Orthophosphate (R00508, EC 3.1.3.7). Catalysed by 3'(2'), 5'-bisphosphate nucleotidase: cysQ (HELO_2386).
* O-Succinyl-L-homoserine + Hydrogen sulfide <=> L-Homocysteine + Succinate (R01288, EC 2.5.1.-). Catalysed by O-succinylhomoserine sulfhydrylase: metZ (HELO_2245).
* Thiosulfate <=> Sulfite. Thiosulfate + Cyanide ion <=> Sulfite + Thiocyanate (R01931, EC 2.8.1.1). Catalysed by thiosulfate/3-mercaptopyruvate sulfurtransferase: rhdA (HELO_1730), HELO_2007, HELO_2733; thiosulfate sulfurtransferase: glpE (HELO_3479).
* Carbamoyl phosphate <=> Ammonia + CO2. ATP + Ammonia + HCO3- <=> ADP + Carbamoyl phosphate + H2O (R00150, EC 2.7.2.2). Catalysed by carbamate kinase: arcC (HELO_2674).
* D-Glucose 1-phosphate <=> UDP-glucose. UTP + D-Glucose 1-phosphate <=> Diphosphate + UDP-glucose (R00289, EC 2.7.7.9). Catalysed by UTP--glucose-1-phosphate uridylyltransferase: galU (HELO_2572).
* UDP-glucose <=> UDP-glucuronate. UDP-glucose + H2O + 2 NAD+ <=> UDP-glucuronate + 2 NADH + 2 H+ (R00286, EC 1.1.1.22). Catalysed by UDPglucose 6-dehydrogenase: ugd1 (HELO_2329), ugd2 (HELO_2573).
* O-Phospho-L-serine <=> L-Serine. O-Phospho-L-serine + H2O <=> L-Serine + Orthophosphate (R00582, EC 3.1.3.3). Catalysed by phosphoserine phosphatase: serB (HELO_1722).
* Ethanol <=> Acetaldehyde. Ethanol + NADP+ <=> Acetaldehyde + NADPH + H+ (R00746, EC 1.1.1.2). Catalysed by alcohol dehydrogenase (NADP+): HELO_2895.
* Ethanol <=> Acetaldehyde. Ethanol + NAD+ <=> Acetaldehyde + NADH + H+ (R00754, EC 1.1.1.1). Catalysed by S-(hydroxymethyl)glutathione dehydrogenase / alcohol dehydrogenase: frmA; alcohol dehydrogenase, propanol-preferring: adh2 (HELO_2818).
* D-Fructose 1-phosphate <=> Glycerone phosphate. D-Fructose 1-phosphate <=> Glycerone phosphate + D-Glyceraldehyde (R02568, EC 4.1.2.13). Catalysed by fructose-bisphosphate aldolase, class II: fbaA; fructose-bisphosphate aldolase, class I: fbaB.
* alpha-D-Glucose <=> beta-D-Glucose (R01602, EC 5.1.3.3). Catalysed by aldose 1-epimerase: galM (HELO_2794).
* D-Glucono-1,5-lactone <=> D-Gluconic acid. D-Glucono-1,5-lactone + H2O <=> D-Gluconic acid (R01519, EC 3.1.1.17). Catalysed by gluconolactonase: gnl (HELO_1553).
* beta-D-Glucose <=> beta-D-Glucose 6-phosphate. ATP + beta-D-Glucose <=> ADP + beta-D-Glucose 6-phosphate (R01600, EC 2.7.1.2). Catalysed by glucokinase: glk (HELO_3629).
* alpha-D-Glucose <=> alpha-D-Glucose 6-phosphate. ATP + alpha-D-Glucose <=> ADP + alpha-D-Glucose 6-phosphate (R01786, EC 2.7.1.2). Catalysed by glucokinase: glk.
* D-Glucose 1-phosphate <=> alpha-D-Glucose 6-phosphate (R00959, EC 5.4.2.2). Catalysed by phosphomannomutase / phosphoglucomutase: algC (HELO_3829).
* Butanoyl-CoA <=> Crotonoyl-CoA. Butanoyl-CoA + NAD+ <=> Crotonoyl-CoA + NADH + H+ (R01171, EC 1.3.1.44). Catalysed by enoyl-[acyl-carrier protein] reductase / trans-2-enoyl-CoA reductase (NAD+): fabV (HELO_1411).
* myo-Inositol <=> 2,4,6/3,5-Pentahydroxycyclohexanone. myo-Inositol + NAD+ <=> 2,4,6/3,5-Pentahydroxycyclohexanone + NADH + H+ (R01183, EC 1.1.1.18). Catalysed by myo-inositol 2-dehydrogenase / D-chiro-inositol 1-dehydrogenase: idhA (HELO_4239).
* 2,4,6/3,5-Pentahydroxycyclohexanone <=> 3D-3,5/4-Trihydroxycyclohexane-1,2-dione. 2,4,6/3,5-Pentahydroxycyclohexanone <=> 3D-3,5/4-Trihydroxycyclohexane-1,2-dione + H2O (R02782, EC 4.2.1.44). Catalysed by inosose dehydratase: iolE (HELO_4231).
* 3D-3,5/4-Trihydroxycyclohexane-1,2-dione <=> 5-Deoxy-D-glucuronate. 3D-3,5/4-Trihydroxycyclohexane-1,2-dione + H2O <=> 5-Deoxy-D-glucuronate (R08603, EC 3.7.1.22). Catalysed by 3D-(3,5/4)-trihydroxycyclohexane-1,2-dione acylhydrolase (decyclizing): iolD (HELO_4232).
* 5-Deoxy-D-glucuronate <=> 2-Deoxy-5-keto-D-gluconic acid (R08503, EC 5.3.1.30). Catalysed by 5-deoxy-glucuronate isomerase: iolB (HELO_4240).
* 2-Deoxy-5-keto-D-gluconic acid <=> 2-Deoxy-5-keto-D-gluconic acid 6-phosphate. 2-Deoxy-5-keto-D-gluconic acid + ATP <=> 2-Deoxy-5-keto-D-gluconic acid 6-phosphate + ADP (R05661, EC 2.7.1.92). Catalysed by 5-dehydro-2-deoxygluconokinase: iolC (HELO_4233).
* Benzoyl phosphate <=> Benzoate. Benzoyl phosphate + H2O <=> Benzoate + Orthophosphate (R01421, EC 3.6.1.7). Catalysed by acylphosphatase: acyP (HELO_2553).
* Pyridoxamine <=> Pyridoxal. Pyridoxamine + H2O + Oxygen <=> Pyridoxal + Ammonia + Hydrogen peroxide (R01710, EC 1.4.3.5). Catalysed by pyridoxamine 5'-phosphate oxidase: pdxH (HELO_2615).
* Pyridoxine <=> Pyridoxal. Pyridoxine + Oxygen <=> Pyridoxal + Hydrogen peroxide (R01711, EC 1.4.3.5). Catalysed by pyridoxamine 5'-phosphate oxidase: pdxH.
* L-Homoserine <=> O-Phospho-L-homoserine. ATP + L-Homoserine <=> ADP + O-Phospho-L-homoserine (R01771, EC 2.7.1.39). Catalysed by homoserine kinase type II: thrB (HELO_4004).
* O-Phospho-L-homoserine <=> L-Threonine. O-Phospho-L-homoserine + H2O <=> L-Threonine + Orthophosphate (R01466, EC 4.2.3.1). Catalysed by threonine synthase: thrC (HELO_3856).
* L-Homoserine <=> L-Aspartate 4-semialdehyde. L-Homoserine + NAD+ <=> L-Aspartate 4-semialdehyde + NADH + H+ (R01773, EC 1.1.1.3). Catalysed by homoserine dehydrogenase: hom (HELO_3857).
* L-Homoserine <=> L-Aspartate 4-semialdehyde. L-Homoserine + NADP+ <=> L-Aspartate 4-semialdehyde + NADPH + H+ (R01775, EC 1.1.1.3). Catalysed by homoserine dehydrogenase: hom.
* L-Homoserine <=> O-Succinyl-L-homoserine. Succinyl-CoA + L-Homoserine <=> CoA + O-Succinyl-L-homoserine (R01777, EC 2.3.1.46). Catalysed by homoserine O-acetyltransferase/O-succinyltransferase: metX (HELO_4117).
* (S)-Lactaldehyde <=> (S)-Lactate. (S)-Lactaldehyde + NAD+ + H2O <=> (S)-Lactate + NADH + H+ (R01446, EC 1.2.1.22). Catalysed by lactaldehyde dehydrogenase / glycolaldehyde dehydrogenase: aldA.
* L-Rhamnofuranose <=> L-Rhamnono-1,4-lactone. L-Rhamnofuranose + NAD+ <=> L-Rhamnono-1,4-lactone + NADH + H+ (R03942, EC 1.1.1.173). Catalysed by L-rhamnose 1-dehydrogenase: rhaD (HELO_4213).
* L-Rhamnonate <=> 2-Dehydro-3-deoxy-L-rhamnonate. L-Rhamnonate <=> 2-Dehydro-3-deoxy-L-rhamnonate + H2O (R03774, EC 4.2.1.90). Catalysed by L-rhamnonate dehydratase: rhmD (HELO_4210).
* D-Mannonate <=> D-Fructuronate. D-Mannonate + NAD+ <=> D-Fructuronate + NADH + H+ (R02454, EC 1.1.1.57). Catalysed by fructuronate reductase: rspD (HELO_1151).
* epsilon-Caprolactone <=> 6-Hydroxyhexanoic acid. epsilon-Caprolactone + H2O <=> 6-Hydroxyhexanoic acid (R03751, EC 3.1.1.17). Catalysed by gluconolactonase: gnl.
* N-Succinyl-LL-2,6-diaminoheptanedioate <=> LL-2,6-Diaminoheptanedioate. N-Succinyl-LL-2,6-diaminoheptanedioate + H2O <=> Succinate + LL-2,6-Diaminoheptanedioate (R02734, EC 3.5.1.18). Catalysed by succinyl-diaminopimelate desuccinylase: dapE (HELO_3810).
* LL-2,6-Diaminoheptanedioate <=> meso-2,6-Diaminoheptanedioate (R02735, EC 5.1.1.7). Catalysed by diaminopimelate epimerase: dapF (HELO_4259).
* meso-2,6-Diaminoheptanedioate <=> L-Lysine. meso-2,6-Diaminoheptanedioate <=> L-Lysine + CO2 (R00451, EC 4.1.1.20). Catalysed by diaminopimelate decarboxylase: HELO_3335, lysA (HELO_4258).
* 4-Hydroxy-3-methoxy-benzaldehyde <=> Vanillate. 4-Hydroxy-3-methoxy-benzaldehyde + NAD+ + H2O <=> Vanillate + NADH + H+ (R05699, EC 1.2.1.67). Catalysed by vanillin dehydrogenase: vdh (HELO_3932).
* Vanillate <=> 3,4-Dihydroxybenzoate. Vanillate + Oxygen + NADH + H+ <=> 3,4-Dihydroxybenzoate + NAD+ + H2O + Formaldehyde (R05274, EC 1.14.13.82). Catalysed by vanillate monooxygenase: vanA (HELO_3940); vanillate monooxygenase ferredoxin subunit: HELO_3941.
* L-Fuculose 1-phosphate <=> (S)-Lactaldehyde + Glycerone phosphate. L-Fuculose 1-phosphate <=> Glycerone phosphate + (S)-Lactaldehyde (R02262, EC 4.1.2.17). Catalysed by L-fuculose-phosphate aldolase: HELO_2822, HELO_4087.
* D-Fructose <=> D-Fructose 1-phosphate. Protein N(pi)-phospho-L-histidine + D-Fructose <=> Protein histidine + D-Fructose 1-phosphate (R03232, EC 2.7.1.202). Catalysed by fructose PTS system EIIBC or EIIC component: fruA (HELO_3696).
* 2-Carboxy-2,5-dihydro-5-oxofuran-2-acetate <=> 3-Carboxy-cis,cis-muconate (R03307, EC 5.5.1.2). Catalysed by 3-carboxy-cis,cis-muconate cycloisomerase: pcaB (HELO_3963).
* 2-Carboxy-2,5-dihydro-5-oxofuran-2-acetate <=> 2-Oxo-2,3-dihydrofuran-5-acetate. 2-Carboxy-2,5-dihydro-5-oxofuran-2-acetate <=> 2-Oxo-2,3-dihydrofuran-5-acetate + CO2 (R03470, EC 4.1.1.44). Catalysed by 4-carboxymuconolactone decarboxylase: HELO_1856; 3-oxoadipate enol-lactonase / 4-carboxymuconolactone decarboxylase: HELO_3958.
* D-Allose 6-phosphate <=> D-Allulose 6-phosphate (R09030, EC 5.3.1.6). Catalysed by ribose 5-phosphate isomerase B: rpiB.
* 3-Hydroxy-3-(4-methylpent-3-en-1-yl)glutaryl-CoA <=> 7-Methyl-3-oxo-6-octenoyl-CoA. 3-Hydroxy-3-(4-methylpent-3-en-1-yl)glutaryl-CoA <=> 7-Methyl-3-oxo-6-octenoyl-CoA + Acetate (R08090, EC 4.1.3.4). Catalysed by hydroxymethylglutaryl-CoA lyase: hmgL2 (HELO_1133), hmgL1 (HELO_2935).
* 7-Methyl-3-oxo-6-octenoyl-CoA <=> 5-Methylhex-4-enoyl-CoA + Acetyl-CoA. 7-Methyl-3-oxo-6-octenoyl-CoA + CoA <=> 5-Methylhex-4-enoyl-CoA + Acetyl-CoA (R08091, EC 2.3.1.16). Catalysed by acetyl-CoA acyltransferase: fadA.
* (2E)-5-Methylhexa-2,4-dienoyl-CoA <=> 3-Hydroxy-5-methylhex-4-enoyl-CoA. (2E)-5-Methylhexa-2,4-dienoyl-CoA + H2O <=> 3-Hydroxy-5-methylhex-4-enoyl-CoA (R08093, EC 4.2.1.17). Catalysed by 3-hydroxyacyl-CoA dehydrogenase / enoyl-CoA hydratase / 3-hydroxybutyryl-CoA epimerase / enoyl-CoA isomerase: fadB.
* 3-Hydroxy-5-methylhex-4-enoyl-CoA <=> 5-Methyl-3-oxo-4-hexenoyl-CoA. 3-Hydroxy-5-methylhex-4-enoyl-CoA + NAD+ <=> 5-Methyl-3-oxo-4-hexenoyl-CoA + NADH + H+ (R08094, EC 1.1.1.35). Catalysed by 3-hydroxyacyl-CoA dehydrogenase / enoyl-CoA hydratase / 3-hydroxybutyryl-CoA epimerase / enoyl-CoA isomerase: fadB.
* 5-Methyl-3-oxo-4-hexenoyl-CoA <=> 3-Methylcrotonyl-CoA. 5-Methyl-3-oxo-4-hexenoyl-CoA + CoA <=> 3-Methylcrotonyl-CoA + Acetyl-CoA (R08095, EC 2.3.1.16). Catalysed by acetyl-CoA acyltransferase: fadA.
* (S)-4-Hydroxymandelate <=> 4-Hydroxyphenylglyoxylate. (S)-4-Hydroxymandelate + Acceptor <=> 4-Hydroxyphenylglyoxylate + Reduced acceptor (R04160, EC 1.1.99.31). Catalysed by (S)-mandelate dehydrogenase: HELO_1144.
* 4-Hydroxyphenylglyoxylate <=> 4-Hydroxybenzaldehyde. 4-Hydroxyphenylglyoxylate <=> 4-Hydroxybenzaldehyde + CO2 (R02672, EC 4.1.1.7). Catalysed by benzoylformate decarboxylase: mdlC (HELO_3934).
* O-Phospho-L-serine <=> 3-Phosphonooxypyruvate. O-Phospho-L-serine + 2-Oxoglutarate <=> 3-Phosphonooxypyruvate + L-Glutamate (R04173, EC 2.6.1.52). Catalysed by phosphoserine aminotransferase: serC (HELO_2720).
* 2,3,4,5-Tetrahydrodipicolinate <=> (2S,4S)-4-Hydroxy-2,3,4,5-tetrahydrodipicolinate. 2,3,4,5-Tetrahydrodipicolinate + NAD+ + H2O <=> (2S,4S)-4-Hydroxy-2,3,4,5-tetrahydrodipicolinate + NADH + H+ (R04198, EC 1.17.1.8). Catalysed by 4-hydroxy-tetrahydrodipicolinate reductase: dapB (HELO_4150).
* 2,3,4,5-Tetrahydrodipicolinate <=> (2S,4S)-4-Hydroxy-2,3,4,5-tetrahydrodipicolinate. 2,3,4,5-Tetrahydrodipicolinate + NADP+ + H2O <=> (2S,4S)-4-Hydroxy-2,3,4,5-tetrahydrodipicolinate + NADPH + H+ (R04199, EC 1.17.1.8). Catalysed by 4-hydroxy-tetrahydrodipicolinate reductase: dapB.
* Protoanemonin <=> cis-Acetylacrylate. Protoanemonin + H2O <=> cis-Acetylacrylate (R05510, EC 3.1.1.45). Catalysed by carboxymethylenebutenolidase: HELO_3165.
* 2,3,4,5-Tetrahydrodipicolinate <=> N-Succinyl-2-L-amino-6-oxoheptanedioate. Succinyl-CoA + 2,3,4,5-Tetrahydrodipicolinate + H2O <=> CoA + N-Succinyl-2-L-amino-6-oxoheptanedioate (R04365, EC 2.3.1.117). Catalysed by 2,3,4,5-tetrahydropyridine-2,6-dicarboxylate N-succinyltransferase: dapD (HELO_3809).
* N-Succinyl-LL-2,6-diaminoheptanedioate <=> N-Succinyl-2-L-amino-6-oxoheptanedioate. N-Succinyl-LL-2,6-diaminoheptanedioate + 2-Oxoglutarate <=> N-Succinyl-2-L-amino-6-oxoheptanedioate + L-Glutamate (R04475, EC 2.6.1.17). Catalysed by acetylornithine/N-succinyldiaminopimelate aminotransferase: aruC (HELO_1415); N-succinyldiaminopimelate aminotransferase: dapC (HELO_3807).
* cis-4-Carboxymethylenebut-2-en-4-olide <=> 2-Maleylacetate. cis-4-Carboxymethylenebut-2-en-4-olide + H2O <=> 2-Maleylacetate (R03893, EC 3.1.1.45). Catalysed by carboxymethylenebutenolidase: HELO_3165.
* Chloroacetic acid <=> Glycolate. Chloroacetic acid + H2O <=> Glycolate + Hydrochloric acid (R05287, EC 3.8.1.2). Catalysed by 2-haloacid dehalogenase: HELO_3658.
* trans-3-Chloro-2-propene-1-ol <=> trans-3-Chloroallyl aldehyde. trans-3-Chloro-2-propene-1-ol + NAD+ <=> trans-3-Chloroallyl aldehyde + NADH + H+ (R05233, EC 1.1.1.1). Catalysed by S-(hydroxymethyl)glutathione dehydrogenase / alcohol dehydrogenase: frmA; alcohol dehydrogenase, propanol-preferring: adh2.
* cis-3-Chloro-2-propene-1-ol <=> cis-3-Chloroallyl aldehyde. cis-3-Chloro-2-propene-1-ol + NAD+ <=> cis-3-Chloroallyl aldehyde + NADH + H+ (R05234, EC 1.1.1.1). Catalysed by S-(hydroxymethyl)glutathione dehydrogenase / alcohol dehydrogenase: frmA; alcohol dehydrogenase, propanol-preferring: adh2.
* Benzoylacetyl-CoA <=> Benzoyl-CoA. Benzoylacetyl-CoA + CoA <=> Benzoyl-CoA + Acetyl-CoA (R05506, EC 2.3.1.16). Catalysed by acetyl-CoA acyltransferase: fadA.
* Lactoyl-CoA <=> (S)-Lactate. Lactoyl-CoA + Acetate <=> (S)-Lactate + Acetyl-CoA (R05508, EC 2.8.3.1). Catalysed by propionate CoA-transferase: ydiF (HELO_3948).
* cis-2-Chloro-4-carboxymethylenebut-2-en-1,4-olide <=> 2-Chloromaleylacetate. cis-2-Chloro-4-carboxymethylenebut-2-en-1,4-olide + H2O <=> 2-Chloromaleylacetate (R05511, EC 3.1.1.45). Catalysed by carboxymethylenebutenolidase: HELO_3165.
* trans-4-Carboxymethylenebut-2-en-4-olide <=> 2-Maleylacetate. trans-4-Carboxymethylenebut-2-en-4-olide + H2O <=> 2-Maleylacetate (R06838, EC 3.1.1.45). Catalysed by carboxymethylenebutenolidase: HELO_3165.
* D-Mannonate <=> 2-Dehydro-3-deoxy-D-gluconate. D-Mannonate <=> 2-Dehydro-3-deoxy-D-gluconate + H2O (R05606, EC 4.2.1.8). Catalysed by mannonate dehydratase: uxuA (HELO_1152); mannonate dehydratase: rspA (HELO_1146).
* Ferulate <=> Feruloyl-CoA. Ferulate + CoA + ATP <=> Feruloyl-CoA + Products of ATP breakdown (R05744, EC 6.2.1.34). Catalysed by trans-feruloyl-CoA synthase: HELO_3953.
* 2,5-Dichloro-carboxymethylenebut-2-en-4-olide <=> 2,5-Dichloro-4-oxohex-2-enedioate. 2,5-Dichloro-carboxymethylenebut-2-en-4-olide + H2O <=> 2,5-Dichloro-4-oxohex-2-enedioate (R06835, EC 3.1.1.45). Catalysed by carboxymethylenebutenolidase: HELO_3165.
* 1-Hydroxymethylnaphthalene <=> 1-Naphthaldehyde. 1-Hydroxymethylnaphthalene + NAD+ <=> 1-Naphthaldehyde + NADH + H+ (R06917, EC 1.1.1.1). Catalysed by S-(hydroxymethyl)glutathione dehydrogenase / alcohol dehydrogenase: frmA; alcohol dehydrogenase, propanol-preferring: adh2.
* (2-Naphthyl)methanol <=> 2-Naphthaldehyde. (2-Naphthyl)methanol + NAD+ <=> 2-Naphthaldehyde + NADH + H+ (R06927, EC 1.1.1.1). Catalysed by S-(hydroxymethyl)glutathione dehydrogenase / alcohol dehydrogenase: frmA; alcohol dehydrogenase, propanol-preferring: adh2.
* 2-Phenylacetamide <=> Phenylacetic acid. 2-Phenylacetamide + H2O <=> Phenylacetic acid + Ammonia (R02540, EC 3.5.1.4). Catalysed by amidase: HELO_2947, HELO_4085.
* (S)-Mandelate <=> alpha-Oxo-benzeneacetic acid. (S)-Mandelate + FMN <=> alpha-Oxo-benzeneacetic acid + Reduced FMN (R07664, EC 1.1.99.31). Catalysed by (S)-mandelate dehydrogenase: HELO_1144.
* alpha-Oxo-benzeneacetic acid <=> Benzaldehyde. alpha-Oxo-benzeneacetic acid <=> Benzaldehyde + CO2 (R01764, EC 4.1.1.7). Catalysed by benzoylformate decarboxylase: mdlC.
* Benzamide <=> Benzoate. Benzamide + H2O <=> Benzoate + Ammonia (R05590, EC 3.5.1.4). Catalysed by amidase: HELO_2947, HELO_4085.
* Trinitrotoluene <=> 4-Hydroxylamino-2,6-dinitrotoluene. Trinitrotoluene + 2 NADPH + 2 H+ <=> 4-Hydroxylamino-2,6-dinitrotoluene + 2 NADP+ + H2O (R08014, EC 1.-.-.-). Catalysed by N-ethylmaleimide reductase: nemA (HELO_3189).
* Trinitrotoluene <=> 4-Hydroxylamino-2,6-dinitrotoluene. Trinitrotoluene + 2 NADH + 2 H+ <=> 4-Hydroxylamino-2,6-dinitrotoluene + 2 NAD+ + H2O (R08017, EC 1.-.-.-). Catalysed by N-ethylmaleimide reductase: nemA.
* Trinitrotoluene <=> 2-Hydroxylamino-4,6-dinitrotoluene. Trinitrotoluene + 2 NADH + 2 H+ <=> 2-Hydroxylamino-4,6-dinitrotoluene + 2 NAD+ + H2O (R08042, EC 1.-.-.-). Catalysed by N-ethylmaleimide reductase: nemA.
* 5-Fluoromuconolactone <=> 2-Maleylacetate. 5-Fluoromuconolactone + H2O <=> 2-Maleylacetate + Hydrofluoric acid (R08120, EC 3.1.1.45). Catalysed by carboxymethylenebutenolidase: HELO_3165.
* 4-Fluoromuconolactone <=> 2-Maleylacetate. 4-Fluoromuconolactone + H2O <=> 2-Maleylacetate + Hydrofluoric acid (R08121, EC 3.1.1.45). Catalysed by carboxymethylenebutenolidase: HELO_3165.
* L-Fuconate <=> 2-Dehydro-3-deoxy-L-fuconate. L-Fuconate <=> 2-Dehydro-3-deoxy-L-fuconate + H2O (R03688, EC 4.2.1.68). Catalysed by L-fuconate dehydratase: HELO_1050.
* 2-Dehydro-3-deoxy-L-fuconate <=> 2,4-Diketo-3-deoxy-L-fuconate. 2-Dehydro-3-deoxy-L-fuconate + NAD+ <=> 2,4-Diketo-3-deoxy-L-fuconate + NADH + H+ (R10690, EC 1.1.1.434). Catalysed by 2-dehydro-3-deoxy-L-fuconate 4-dehydrogenase: HELO_3551.
* 2,3,5-Trichlorodienelactone <=> 2,3,5-Trichloromaleylacetate. 2,3,5-Trichlorodienelactone + H2O <=> 2,3,5-Trichloromaleylacetate (R09136, EC 3.1.1.45). Catalysed by carboxymethylenebutenolidase: HELO_3165.
* 3-Chloro-2-methyldienelactone <=> 3-Chloro-2-methylmaleylacetate. 3-Chloro-2-methyldienelactone + H2O <=> 3-Chloro-2-methylmaleylacetate (R09220, EC 3.1.1.45). Catalysed by carboxymethylenebutenolidase: HELO_3165.
* 2-Chloro-5-methyl-cis-dienelactone <=> 2-Chloro-5-methylmaleylacetate. 2-Chloro-5-methyl-cis-dienelactone + H2O <=> 2-Chloro-5-methylmaleylacetate (R09222, EC 3.1.1.45). Catalysed by carboxymethylenebutenolidase: HELO_3165.
* 1D-chiro-Inositol <=> 1-Keto-D-chiro-inositol. 1D-chiro-Inositol + NAD+ <=> 1-Keto-D-chiro-inositol + NADH + H+ (R09951, EC 1.1.1.369). Catalysed by myo-inositol 2-dehydrogenase / D-chiro-inositol 1-dehydrogenase: idhA.
* L-Rhamnose <=> L-Rhamnono-1,4-lactone. L-Rhamnose + NADP+ <=> L-Rhamnono-1,4-lactone + NADPH + H+ (R10788, EC 1.1.1.377, 1.1.1.378). Catalysed by L-rhamnose 1-dehydrogenase: rhaD.
* L-Rhamnose <=> L-Rhamnono-1,4-lactone. L-Rhamnose + NAD+ <=> L-Rhamnono-1,4-lactone + NADH + H+ (R10995, EC 1.1.1.378). Catalysed by L-rhamnose 1-dehydrogenase: rhaD.
* 3,24-Dioxocholest-4-en-26-oyl-CoA <=> 3-Oxochol-4-en-24-oyl-CoA. 3,24-Dioxocholest-4-en-26-oyl-CoA + CoA <=> 3-Oxochol-4-en-24-oyl-CoA + Propanoyl-CoA (R13467, EC 2.3.1.16). Catalysed by acetyl-CoA acyltransferase: fadA.
* 3,22-Dioxochol-4-en-24-oyl-CoA <=> 3-Oxopregnene-20-carboxyl-CoA. 3,22-Dioxochol-4-en-24-oyl-CoA + CoA <=> 3-Oxopregnene-20-carboxyl-CoA + Acetyl-CoA (R13471, EC 2.3.1.16). Catalysed by acetyl-CoA acyltransferase: fadA.
* 3-[(3aS,4S,5R,7aS)-5-Hydroxy-7a-methyl-1-oxooctahydro-1H-inden-4-yl]-3-oxopropanoyl-CoA <=> (3aS,4S,5R,7aS)-5-Hydroxy-7a-methyl-1-oxooctahydro-1H-indene-4-carboxyl-CoA + Acetyl-CoA. 3-[(3aS,4S,5R,7aS)-5-Hydroxy-7a-methyl-1-oxooctahydro-1H-inden-4-yl]-3-oxopropanoyl-CoA + CoA <=> (3aS,4S,5R,7aS)-5-Hydroxy-7a-methyl-1-oxooctahydro-1H-indene-4-carboxyl-CoA + Acetyl-CoA (R13479, EC 2.3.1.16). Catalysed by acetyl-CoA acyltransferase: fadA.
* 9-Carboxy-6-methyl-3,7-dioxononanoyl-CoA <=> 7-Carboxy-4-methyl-5-oxoheptanoyl-CoA. 9-Carboxy-6-methyl-3,7-dioxononanoyl-CoA + CoA <=> 7-Carboxy-4-methyl-5-oxoheptanoyl-CoA + Acetyl-CoA (R13483, EC 2.3.1.16). Catalysed by acetyl-CoA acyltransferase: fadA.

[Other genes on the map]
* kduI (HELO_2960): 4-deoxy-L-threo-5-hexosulose-uronate ketol-isomerase [K01815; EC 5.3.1.17]

This pathway is Microbial metabolism in diverse environments - Halomonas elongata.
KEGG pathway hel01120

[Modules complete in this genome]
* Ectoine biosynthesis, aspartate => ectoine (M00033)
* Pentose phosphate pathway, non-oxidative phase, fructose-6P => ribose-5P (M00007)
* Entner-Doudoroff pathway, glucose-6P => glyceraldehyde-3P + pyruvate (M00008)
* Dissimilatory nitrate reduction, nitrate => ammonia (M00530)
* CAM (Crassulacean acid metabolism), dark (M00168)
* Ectoine degradation, ectoine => aspartate (M00919)
* Methylcitrate cycle (M00982)
